A KEGG organism pathway
Organism: Paracoccus contaminans (Prokaryotes > Bacteria > Alphaproteobacteria > Paracoccus) (part 6 of 7)
Projected from a reference pathway through KEGG orthologs, so not all of it need apply to this organism.

Further reactions
- Guanosine 3'-diphosphate 5'-triphosphate <=> Guanosine 3',5'-bis(diphosphate). Guanosine 3'-diphosphate 5'-triphosphate + H2O <=> Guanosine 3',5'-bis(diphosphate) + Orthophosphate (R03409, EC 3.6.1.11, 3.6.1.40). Catalysed by exopolyphosphatase / guanosine-5'-triphosphate,3'-diphosphate pyrophosphatase: B0A89_10090, B0A89_10620.
- Guanosine 3',5'-bis(diphosphate) <=> GDP. Guanosine 3',5'-bis(diphosphate) + H2O <=> GDP + Diphosphate (R00336, EC 3.1.7.2). Catalysed by GTP diphosphokinase / guanosine-3',5'-bis(diphosphate) 3'-diphosphatase: B0A89_12220.
- GDP <=> GTP. GTP + Pyruvate <=> GDP + Phosphoenolpyruvate (R00430, EC 2.7.1.40). Catalysed by pyruvate kinase: B0A89_07805.
- Guanine <=> GMP. GMP + Diphosphate <=> Guanine + 5-Phospho-alpha-D-ribose 1-diphosphate (R01229, EC 2.4.2.22). Catalysed by xanthine phosphoribosyltransferase: B0A89_01100.
- Xanthine <=> Xanthosine 5'-phosphate. Xanthosine 5'-phosphate + Diphosphate <=> Xanthine + 5-Phospho-alpha-D-ribose 1-diphosphate (R02142, EC 2.4.2.22). Catalysed by xanthine phosphoribosyltransferase: B0A89_01100.
- Xanthosine 5'-phosphate <=> Xanthosine. Xanthosine 5'-phosphate + H2O <=> Xanthosine + Orthophosphate (R02719, EC 3.1.3.5). Catalysed by 5'/3'-nucleotidase: B0A89_03650; 5'-nucleotidase / UDP-sugar diphosphatase: B0A89_01440.
- dGTP <=> dGMP. dGTP + H2O <=> dGMP + Diphosphate (R01855, EC 3.6.1.-). Catalysed by XTP/dITP diphosphohydrolase: B0A89_05705.
- dGTP <=> Deoxyguanosine. dGTP + H2O <=> Deoxyguanosine + Triphosphate (R01856, EC 3.1.5.1). Catalysed by dGTPase: B0A89_08590.
- Deoxyguanosine <=> dGMP. dGMP + H2O <=> Deoxyguanosine + Orthophosphate (R01968, EC 3.1.3.5, 3.1.3.89). Catalysed by 5'/3'-nucleotidase: B0A89_03650; 5'-nucleotidase: B0A89_06040; 5'-nucleotidase / UDP-sugar diphosphatase: B0A89_01440.
- Tetrahydrofolate <=> 10-Formyltetrahydrofolate. 10-Formyltetrahydrofolate + H2O <=> Formate + Tetrahydrofolate (R00944, EC 3.5.1.10). Catalysed by formyltetrahydrofolate deformylase: B0A89_11945.
- Folinic acid <=> 5,10-Methenyltetrahydrofolate. ATP + Folinic acid + H+ <=> ADP + Orthophosphate + 5,10-Methenyltetrahydrofolate (R02301, EC 6.3.3.2). Catalysed by 5-formyltetrahydrofolate cyclo-ligase: B0A89_12120.
- Tetrahydrofolate <=> 10-Formyltetrahydrofolate. L-Methionyl-tRNA + 10-Formyltetrahydrofolate <=> Tetrahydrofolate + N-Formylmethionyl-tRNA (R03940, EC 2.1.2.9). Catalysed by methionyl-tRNA formyltransferase: B0A89_02940.
- Tetrahydrofolate <=> 5,10-Methenyltetrahydrofolate. 5'-Phosphoribosylglycinamide + 5,10-Methenyltetrahydrofolate + H2O <=> 5'-Phosphoribosyl-N-formylglycinamide + Tetrahydrofolate (R04326, EC 2.1.2.2). Catalysed by phosphoribosylglycinamide formyltransferase 1: B0A89_12160.
- L-Methionine <=> Methanethiol. O-Acetyl-L-homoserine + Methanethiol <=> L-Methionine + Acetate (R00651, EC 2.5.1.49). Catalysed by O-acetylhomoserine (thiol)-lyase: B0A89_10045.
- Thiosulfate <=> Sulfite. Thiosulfate + Cyanide ion <=> Sulfite + Thiocyanate (R01931, EC 2.8.1.1). Catalysed by thiosulfate/3-mercaptopyruvate sulfurtransferase: B0A89_03065, B0A89_10455.
- Sulfite <=> Sulfate. Sulfite + H2O + 2 Ferricytochrome c <=> Sulfate + 2 Ferrocytochrome c + 2 H+ (R00528, EC 1.8.2.1). Catalysed by sulfite dehydrogenase (cytochrome) subunit B: B0A89_03750; sulfite dehydrogenase (cytochrome) subunit A: B0A89_03755.
- AMP <=> Adenine. AMP + H2O <=> Adenine + D-Ribose 5-phosphate (R00182, EC 3.2.2.4). Catalysed by AMP nucleosidase: B0A89_04630.
- Adenosine <=> Adenine. Adenosine + Orthophosphate <=> Adenine + alpha-D-Ribose 1-phosphate (R01561, EC 2.4.2.1). Catalysed by purine-nucleoside/S-methyl-5'-thioadenosine phosphorylase / adenosine deaminase: B0A89_09970.
- ATP <=> AMP. ATP + H2O <=> AMP + Diphosphate (R00087, EC 3.6.1.9). Catalysed by nucleoside triphosphate diphosphatase: B0A89_10400.
- dATP <=> dADP. dATP + Pyruvate <=> dADP + Phosphoenolpyruvate (R01138, EC 2.7.1.40). Catalysed by pyruvate kinase: B0A89_07805.
- dADP <=> dAMP. ATP + dAMP <=> ADP + dADP (R01547, EC 2.7.4.3). Catalysed by adenylate kinase: B0A89_04010, B0A89_12520.
- dAMP <=> Deoxyadenosine. dAMP + H2O <=> Deoxyadenosine + Orthophosphate (R02088, EC 3.1.3.5, 3.1.3.89). Catalysed by 5'/3'-nucleotidase: B0A89_03650; 5'-nucleotidase: B0A89_06040; 5'-nucleotidase / UDP-sugar diphosphatase: B0A89_01440.
- Deoxyadenosine <=> Deoxyinosine. Deoxyadenosine + H2O <=> Deoxyinosine + Ammonia (R02556, EC 3.5.4.4). Catalysed by adenosine deaminase: B0A89_09915.
- L-Methionine <=> L-Methionine S-oxide. L-Methionine + Thioredoxin disulfide + H2O <=> L-Methionine S-oxide + Thioredoxin (R02025, EC 1.8.4.14). Catalysed by L-methionine (R)-S-oxide reductase: B0A89_05880.
- Cob(I)yrinate a,c diamide <=> Adenosyl cobyrinate a,c diamide. Cob(I)yrinate a,c diamide + ATP <=> Adenosyl cobyrinate a,c diamide + Triphosphate (R05220, EC 2.5.1.17). Catalysed by cob(I)alamin adenosyltransferase: B0A89_07445; cob(I)alamin adenosyltransferase: B0A89_04405.
- Hypoxanthine <=> Adenine. Adenine + H2O <=> Hypoxanthine + Ammonia (R01244, EC 3.5.4.2). Catalysed by adenine deaminase: B0A89_08745.
- Dimethylallyl diphosphate <=> tRNA containing 6-isopentenyladenosine. Dimethylallyl diphosphate + tRNA adenine <=> Diphosphate + tRNA containing 6-isopentenyladenosine (R01122, EC 2.5.1.75). Catalysed by tRNA dimethylallyltransferase: B0A89_10105.
- D-Fructose <=> D-Fructose 6-phosphate. ATP + D-Fructose <=> ADP + D-Fructose 6-phosphate (R00760, EC 2.7.1.4). Catalysed by fructokinase: B0A89_09130.
- D-Fructose 1-phosphate <=> Glycerone phosphate. D-Fructose 1-phosphate <=> Glycerone phosphate + D-Glyceraldehyde (R02568, EC 4.1.2.13). Catalysed by fructose-bisphosphate aldolase, class I: B0A89_00730.
- D-Mannose <=> D-Mannose 6-phosphate. Protein N(pi)-phospho-L-histidine + D-Mannose <=> Protein histidine + D-Mannose 6-phosphate (R02630, EC 2.7.1.191). Catalysed by mannose PTS system EIIA component: B0A89_09755.
- alpha-D-Glucose <=> beta-D-Glucose (R01602, EC 5.1.3.3). Catalysed by aldose 1-epimerase: B0A89_06260.
- CTP <=> CMP. CTP + H2O <=> CMP + Diphosphate (R00515, EC 3.6.1.9, 3.6.1.-). Catalysed by nucleoside triphosphate diphosphatase: B0A89_10400; nucleoside triphosphate pyrophosphatase: B0A89_08790.
- CMP <=> Cytidine. CMP + H2O <=> Cytidine + Orthophosphate (R00511, EC 3.1.3.5). Catalysed by 5'/3'-nucleotidase: B0A89_03650; 5'-nucleotidase / UDP-sugar diphosphatase: B0A89_01440.
- Cytidine <=> Uridine. Cytidine + H2O <=> Uridine + Ammonia (R01878, EC 3.5.4.5). Catalysed by cytidine deaminase: B0A89_09910.
- Uracil <=> Pseudouridine 5'-phosphate. Uracil + D-Ribose 5-phosphate <=> Pseudouridine 5'-phosphate + H2O (R01055, EC 4.2.1.70). Catalysed by pseudouridylate synthase: B0A89_01820.
- CDP <=> CMP. ATP + CMP <=> ADP + CDP (R00512, EC 2.7.4.25). Catalysed by CMP/dCMP kinase: B0A89_13895.
- dCTP <=> dUTP. dCTP + H2O <=> dUTP + Ammonia (R02325, EC 3.5.4.13). Catalysed by dCTP deaminase: B0A89_10290.
- dUDP <=> dUMP. ATP + dUMP <=> ADP + dUDP (R02098, EC 2.7.4.9). Catalysed by dTMP kinase: B0A89_00405.
- D-Lysine <=> 6-Amino-2-oxohexanoate. D-Lysine + 2-Oxo acid <=> 6-Amino-2-oxohexanoate + D-Amino acid (R02851, EC 2.6.1.21). Catalysed by D-alanine transaminase: B0A89_03925.
- L-Serine <=> Dehydroalanine. L-Serine <=> Dehydroalanine + H2O (R00590, EC 4.3.1.17). Catalysed by L-serine dehydratase: B0A89_08405.
- L-Serine <=> 5,10-Methylenetetrahydromethanopterin. L-Serine + 5,6,7,8-Tetrahydromethanopterin <=> 5,10-Methylenetetrahydromethanopterin + Glycine + H2O (R09099, EC 2.1.2.1). Catalysed by glycine hydroxymethyltransferase: glyA.
- Chitobiose <=> N-Acetyl-D-glucosamine. Chitobiose + H2O <=> 2 N-Acetyl-D-glucosamine (R00022, EC 3.2.1.52). Catalysed by beta-N-acetylhexosaminidase: B0A89_11665.
- Uroporphyrinogen I <=> Coproporphyrinogen I. Uroporphyrinogen I <=> Coproporphyrinogen I + 4 CO2 (R04972, EC 4.1.1.37). Catalysed by uroporphyrinogen decarboxylase: B0A89_01180.
- Heme <=> Heme O. Heme + H2O + trans,trans-Farnesyl diphosphate <=> Heme O + Diphosphate (R07411, EC 2.5.1.141). Catalysed by heme o synthase: B0A89_09060.
- Hydroxyproline <=> L-1-Pyrroline-3-hydroxy-5-carboxylate. Hydroxyproline + NAD+ <=> L-1-Pyrroline-3-hydroxy-5-carboxylate + NADH + H+ (R03291, EC 1.5.1.2). Catalysed by pyrroline-5-carboxylate reductase: B0A89_11385.
- Hydroxyproline <=> L-1-Pyrroline-3-hydroxy-5-carboxylate. Hydroxyproline + NADP+ <=> L-1-Pyrroline-3-hydroxy-5-carboxylate + NADPH + H+ (R03293, EC 1.5.1.2). Catalysed by pyrroline-5-carboxylate reductase: B0A89_11385.
- UMP <=> UTP. UTP + H2O <=> UMP + Diphosphate (R00662, EC 3.6.1.9, 3.6.1.-). Catalysed by nucleoside triphosphate diphosphatase: B0A89_10400; nucleoside triphosphate pyrophosphatase: B0A89_08790.
- UMP <=> Uridine. UMP + H2O <=> Uridine + Orthophosphate (R00963, EC 3.1.3.5). Catalysed by 5'/3'-nucleotidase: B0A89_03650; 5'-nucleotidase / UDP-sugar diphosphatase: B0A89_01440.
- UMP <=> Uracil. UMP + Diphosphate <=> Uracil + 5-Phospho-alpha-D-ribose 1-diphosphate (R00966, EC 2.4.2.9). Catalysed by uracil phosphoribosyltransferase: B0A89_09920.
- Thiamin diphosphate <=> Thiamin triphosphate. Thiamin diphosphate + ADP <=> Thiamin triphosphate + AMP (R11319, EC 2.7.4.3). Catalysed by adenylate kinase: B0A89_04010, B0A89_12520.
- Inositol 1-phosphate <=> myo-Inositol. Inositol 1-phosphate + H2O <=> myo-Inositol + Orthophosphate (R01185, EC 3.1.3.25). Catalysed by myo-inositol-1(or 4)-monophosphatase: B0A89_03025, B0A89_06340.
- 2,4,6/3,5-Pentahydroxycyclohexanone <=> 3D-3,5/4-Trihydroxycyclohexane-1,2-dione. 2,4,6/3,5-Pentahydroxycyclohexanone <=> 3D-3,5/4-Trihydroxycyclohexane-1,2-dione + H2O (R02782, EC 4.2.1.44). Catalysed by inosose dehydratase: B0A89_01025.
- 3D-3,5/4-Trihydroxycyclohexane-1,2-dione <=> 5-Deoxy-D-glucuronate. 3D-3,5/4-Trihydroxycyclohexane-1,2-dione + H2O <=> 5-Deoxy-D-glucuronate (R08603, EC 3.7.1.22). Catalysed by 3D-(3,5/4)-trihydroxycyclohexane-1,2-dione acylhydrolase (decyclizing): B0A89_01020.
- 5-Deoxy-D-glucuronate <=> 2-Deoxy-5-keto-D-gluconic acid (R08503, EC 5.3.1.30). Catalysed by 5-deoxy-glucuronate isomerase: B0A89_01035.
- 4-Hydroxybenzoate <=> 3,4-Dihydroxybenzoate. 4-Hydroxybenzoate + Oxygen + NADPH + H+ <=> 3,4-Dihydroxybenzoate + NADP+ + H2O (R01298, EC 1.14.13.2). Catalysed by p-hydroxybenzoate 3-monooxygenase: B0A89_06405.
- 2-Polyprenyl-6-methoxyphenol <=> 2-Polyprenyl-6-methoxy-1,4-benzoquinone. 2-Polyprenyl-6-methoxyphenol + Oxygen <=> 2-Polyprenyl-6-methoxy-1,4-benzoquinone + H2O (R08773, EC 1.14.13.-). Catalysed by 2-octaprenyl-6-methoxyphenol hydroxylase: B0A89_07130, B0A89_07995.
- 2-Polyprenyl-6-methoxy-1,4-benzoquinone <=> 2-Polyprenyl-3-methyl-6-methoxy-1,4-benzoquinone. 2-Polyprenyl-6-methoxy-1,4-benzoquinone + S-Adenosyl-L-methionine <=> 2-Polyprenyl-3-methyl-6-methoxy-1,4-benzoquinone + S-Adenosyl-L-homocysteine (R08774). Catalysed by demethylmenaquinone methyltransferase / 2-methoxy-6-polyprenyl-1,4-benzoquinol methylase: B0A89_08710.
- Links Ubiquinol and Ubiquinone. 2 Ubiquinol + Oxygen + 4 H+ <=> 2 Ubiquinone + 2 H2O + 4 H+ (R11325, EC 7.1.1.7). Catalysed by cytochrome bd ubiquinol oxidase subunit I: B0A89_07685; cytochrome bd ubiquinol oxidase subunit II: B0A89_07690.
- Carboxynorspermidine <=> Norspermidine. Carboxynorspermidine <=> Norspermidine + CO2 (R09082, EC 4.1.1.96). Catalysed by carboxynorspermidine decarboxylase: B0A89_06660.
- meso-2,6-Diaminoheptanedioate <=> UDP-N-acetylmuramoyl-L-alanyl-gamma-D-glutamyl-meso-2,6-diaminopimelate. ATP + UDP-N-acetylmuramoyl-L-alanyl-D-glutamate + meso-2,6-Diaminoheptanedioate <=> ADP + Orthophosphate + UDP-N-acetylmuramoyl-L-alanyl-gamma-D-glutamyl-meso-2,6-diaminopimelate (R02788, EC 6.3.2.13). Catalysed by UDP-N-acetylmuramoyl-L-alanyl-D-glutamate--2,6-diaminopimelate ligase: B0A89_02270.
- UDP-N-acetylmuramoyl-L-alanyl-gamma-D-glutamyl-meso-2,6-diaminopimelate <=> UDP-N-acetylmuramoyl-L-alanyl-D-glutamyl-6-carboxy-L-lysyl-D-alanyl-D-alanine. ATP + UDP-N-acetylmuramoyl-L-alanyl-gamma-D-glutamyl-meso-2,6-diaminopimelate + D-Alanyl-D-alanine <=> ADP + Orthophosphate + UDP-N-acetylmuramoyl-L-alanyl-D-glutamyl-6-carboxy-L-lysyl-D-alanyl-D-alanine (R04617, EC 6.3.2.10). Catalysed by UDP-N-acetylmuramoyl-tripeptide--D-alanyl-D-alanine ligase: B0A89_02265.
- UDP-N-acetylmuramoyl-L-alanyl-D-glutamyl-6-carboxy-L-lysyl-D-alanyl-D-alanine <=> Undecaprenyl-diphospho-N-acetylmuramoyl-L-alanyl-D-glutamyl-meso-2,6-diaminopimeloyl-D-alanyl-D-alanine. UDP-N-acetylmuramoyl-L-alanyl-D-glutamyl-6-carboxy-L-lysyl-D-alanyl-D-alanine + di-trans,poly-cis-Undecaprenyl phosphate <=> UMP + Undecaprenyl-diphospho-N-acetylmuramoyl-L-alanyl-D-glutamyl-meso-2,6-diaminopimeloyl-D-alanyl-D-alanine (R05630, EC 2.7.8.13). Catalysed by phospho-N-acetylmuramoyl-pentapeptide-transferase: B0A89_02260.
- Undecaprenyl-diphospho-N-acetylmuramoyl-L-alanyl-D-glutamyl-meso-2,6-diaminopimeloyl-D-alanyl-D-alanine <=> Undecaprenyl-diphospho-N-acetylmuramoyl-(N-acetylglucosamine)-L-alanyl-D-glutamyl-meso-2,6-diaminopimeloyl-D-alanyl-D-alanine. Undecaprenyl-diphospho-N-acetylmuramoyl-L-alanyl-D-glutamyl-meso-2,6-diaminopimeloyl-D-alanyl-D-alanine + UDP-N-acetyl-alpha-D-glucosamine <=> Undecaprenyl-diphospho-N-acetylmuramoyl-(N-acetylglucosamine)-L-alanyl-D-glutamyl-meso-2,6-diaminopimeloyl-D-alanyl-D-alanine + UDP (R05032, EC 2.4.1.227). Catalysed by UDP-N-acetylglucosamine--N-acetylmuramyl-(pentapeptide) pyrophosphoryl-undecaprenol N-acetylglucosamine transferase: B0A89_02245.
- UDP-glucose <=> D-Glucose 1-phosphate. UDP-glucose + H2O <=> UMP + D-Glucose 1-phosphate (R00287, EC 3.6.1.9). Catalysed by nucleoside triphosphate diphosphatase: B0A89_10400.
- D-Glucuronolactone <=> D-Glucarate. D-Glucuronolactone + NAD+ + 2 H2O <=> D-Glucarate + NADH + H+ (R02957, EC 1.2.1.3). Catalysed by aldehyde dehydrogenase (NAD+): B0A89_04770, B0A89_07585, B0A89_14290.
- 2-Dehydro-3-deoxy-L-arabinonate <=> 2,5-Dioxopentanoate. 2-Dehydro-3-deoxy-L-arabinonate <=> 2,5-Dioxopentanoate + H2O (R02278, EC 4.2.1.43). Catalysed by 2-keto-3-deoxy-L-arabinonate dehydratase: B0A89_02490.
- O-Succinyl-L-homoserine <=> L-Homocysteine. O-Succinyl-L-homoserine + Hydrogen sulfide <=> L-Homocysteine + Succinate (R01288, EC 2.5.1.-). Catalysed by O-succinylhomoserine sulfhydrylase: B0A89_10510.
- Toluate <=> cis-1,2-Dihydroxy-4-methylcyclohexa-3,5-diene-1-carboxylate. Toluate + Oxygen + NADPH + H+ <=> cis-1,2-Dihydroxy-4-methylcyclohexa-3,5-diene-1-carboxylate + NADP+ (R05291, EC 1.14.12.-). Catalysed by benzoate/toluate 1,2-dioxygenase subunit alpha: B0A89_14325; benzoate/toluate 1,2-dioxygenase subunit beta: B0A89_14330; benzoate/toluate 1,2-dioxygenase reductase component: B0A89_14335.
- cis-1,2-Dihydroxy-4-methylcyclohexa-3,5-diene-1-carboxylate <=> 4-Methylcatechol. cis-1,2-Dihydroxy-4-methylcyclohexa-3,5-diene-1-carboxylate + NADP+ <=> 4-Methylcatechol + CO2 + NADPH + H+ (R05293, EC 1.3.1.67). Catalysed by dihydroxycyclohexadiene carboxylate dehydrogenase: benD.
- Indole-3-acetaldehyde <=> Indole-3-acetate. Indole-3-acetaldehyde + NAD+ + H2O <=> Indole-3-acetate + NADH + H+ (R02678, EC 1.2.1.3). Catalysed by aldehyde dehydrogenase (NAD+): B0A89_04770, B0A89_07585, B0A89_14290.
- L-Formylkynurenine <=> Formylanthranilate. L-Formylkynurenine + H2O <=> Formylanthranilate + L-Alanine (R03936, EC 3.7.1.3). Catalysed by kynureninase: B0A89_04190.
- Anthranilate <=> L-Kynurenine. L-Kynurenine + H2O <=> Anthranilate + L-Alanine (R00987, EC 3.7.1.3). Catalysed by kynureninase: B0A89_04190.
- 3-Hydroxyanthranilate <=> Cinnavalininate. 2 3-Hydroxyanthranilate + 4 Oxygen <=> Cinnavalininate + 2 Superoxide + 2 Hydrogen peroxide + 2 H+ (R02670, EC 1.11.1.6). Catalysed by catalase: B0A89_07970.
- Nicotinate D-ribonucleotide <=> Nicotinate. Nicotinate D-ribonucleotide + Diphosphate + ADP + Orthophosphate <=> Nicotinate + 5-Phospho-alpha-D-ribose 1-diphosphate + ATP + H2O + H+ (R01724, EC 6.3.4.21). Catalysed by nicotinate phosphoribosyltransferase: B0A89_04740.
- Nicotinate <=> Nicotinamide. Nicotinamide + H2O <=> Nicotinate + Ammonia (R01268, EC 3.5.1.19). Catalysed by nicotinamidase/pyrazinamidase: B0A89_04735.
- Nicotinate D-ribonucleotide <=> Deamino-NAD+. Deamino-NAD+ + H2O <=> AMP + Nicotinate D-ribonucleotide (R03004, EC 3.6.1.22, 3.6.1.9). Catalysed by NAD+ diphosphatase: B0A89_11280; nucleoside triphosphate diphosphatase: B0A89_10400.
- Nicotinate D-ribonucleotide <=> Nicotinate D-ribonucleoside. Nicotinate D-ribonucleotide + H2O <=> Nicotinate D-ribonucleoside + Orthophosphate (R03346, EC 3.1.3.5). Catalysed by 5'/3'-nucleotidase: B0A89_03650; 5'-nucleotidase / UDP-sugar diphosphatase: B0A89_01440.
- NAD+ <=> NADP+. ATP + NAD+ <=> ADP + NADP+ (R00104, EC 2.7.1.23). Catalysed by NAD+ kinase: B0A89_08570.
- NAD+ <=> Nicotinamide. NAD+ + Histone N6-acetyl-L-lysine + H2O <=> Nicotinamide + Histone-L-lysine + O-Acetyl-ADP-ribose + H+ (R10633, EC 2.3.1.286). Catalysed by NAD-dependent protein deacetylase/lipoamidase: B0A89_08265.
- NAD+ <=> Nicotinamide. NAD+ + Protein N6-acetyl-L-lysine + H2O <=> Nicotinamide + Protein lysine + O-Acetyl-ADP-ribose + H+ (R10634, EC 2.3.1.286). Catalysed by NAD-dependent protein deacetylase/lipoamidase: B0A89_08265.
- NAD+ <=> NADP+. NADPH + NAD+ + H+ <=> NADP+ + NADH + H+ (R13176, EC 7.1.1.1). Catalysed by proton-translocating NAD(P)+ transhydrogenase subunit alpha: B0A89_01740; proton-translocating NAD(P)+ transhydrogenase subunit beta: pntB (B0A89_01735).
- dGDP <=> dGTP. dGTP + Pyruvate <=> dGDP + Phosphoenolpyruvate (R01858, EC 2.7.1.40). Catalysed by pyruvate kinase: B0A89_07805.
- dGDP <=> dGMP. ATP + dGMP <=> ADP + dGDP (R02090, EC 2.7.4.8). Catalysed by guanylate kinase: B0A89_00040.
- dCDP <=> dCMP. ATP + dCMP <=> ADP + dCDP (R01665, EC 2.7.4.25). Catalysed by CMP/dCMP kinase: B0A89_13895.
- L-Alanine <=> D-Alanine (R00401, EC 5.1.1.1). Catalysed by alanine racemase: B0A89_13650.
- (1R,6S)-1,6-Dihydroxycyclohexa-2,4-diene-1-carboxylate <=> Benzoate. Benzoate + NADPH + H+ + Oxygen <=> (1R,6S)-1,6-Dihydroxycyclohexa-2,4-diene-1-carboxylate + NADP+ (R05622, EC 1.14.12.10). Catalysed by benzoate/toluate 1,2-dioxygenase subunit alpha: B0A89_14325; benzoate/toluate 1,2-dioxygenase subunit beta: B0A89_14330; benzoate/toluate 1,2-dioxygenase reductase component: B0A89_14335.
- 2,3-Dihydroxytoluene <=> 2-Hydroxy-6-keto-2,4-heptadienoate. 2,3-Dihydroxytoluene + Oxygen <=> 2-Hydroxy-6-keto-2,4-heptadienoate (R04089, EC 1.13.11.2). Catalysed by catechol 2,3-dioxygenase: B0A89_13105.
- Formate <=> CO2. Formate + NAD+ <=> H+ + CO2 + NADH (R00519, EC 1.17.1.9). Catalysed by formate dehydrogenase major subunit: B0A89_06125, B0A89_06130, B0A89_09715; formate dehydrogenase iron-sulfur subunit: B0A89_06135, B0A89_09710; formate dehydrogenase subunit delta: B0A89_09725; formate dehydrogenase subunit gamma: B0A89_06140, B0A89_09705.
- D-Arginine <=> 5-Guanidino-2-oxopentanoate. D-Arginine + 2-Oxo acid <=> 5-Guanidino-2-oxopentanoate + D-Amino acid (R02924, EC 2.6.1.21). Catalysed by D-alanine transaminase: B0A89_03925.
- Indole <=> L-Tryptophan. L-Serine + Indole <=> L-Tryptophan + H2O (R00674, EC 4.2.1.20). Catalysed by tryptophan synthase alpha chain: B0A89_12250; tryptophan synthase beta chain: B0A89_00515.
- Pyridoxal phosphate <=> Pyridoxamine phosphate. Pyridoxamine phosphate + H2O + Oxygen <=> Pyridoxal phosphate + Ammonia + Hydrogen peroxide (R00277, EC 1.4.3.5). Catalysed by pyridoxamine 5'-phosphate oxidase: B0A89_01085.
- O-Phospho-L-serine <=> L-Cysteine. O-Phospho-L-serine + Hydrogen sulfide <=> L-Cysteine + Orthophosphate (R07274, EC 2.5.1.47). Catalysed by cysteine synthase: B0A89_00320.
- Thiamine <=> 5-(2-Hydroxyethyl)-4-methylthiazole + 4-Amino-5-hydroxymethyl-2-methylpyrimidine. Thiamine + H2O <=> 4-Amino-5-hydroxymethyl-2-methylpyrimidine + 5-(2-Hydroxyethyl)-4-methylthiazole + H+ (R02133, EC 3.5.99.2). Catalysed by thiaminase (transcriptional activator TenA): B0A89_11445.
- 4-Amino-5-aminomethyl-2-methylpyrimidine <=> 4-Amino-5-hydroxymethyl-2-methylpyrimidine. 4-Amino-5-aminomethyl-2-methylpyrimidine + H2O <=> 4-Amino-5-hydroxymethyl-2-methylpyrimidine + Ammonia (R09993, EC 3.5.99.2). Catalysed by thiaminase (transcriptional activator TenA): B0A89_11445.
- Tryptamine <=> Indole-3-acetaldehyde. Tryptamine + H2O + Oxygen <=> Indole-3-acetaldehyde + Ammonia + Hydrogen peroxide (R02173, EC 1.4.3.4). Catalysed by monoamine oxidase: B0A89_09825.
- Thymidine <=> dTMP. ATP + Thymidine <=> ADP + dTMP (R01567, EC 2.7.1.21). Catalysed by thymidine kinase: B0A89_00395.
- dTTP <=> dTMP. dTTP + H2O <=> dTMP + Diphosphate (R11323, EC 3.6.1.9, 3.6.1.-). Catalysed by nucleoside triphosphate diphosphatase: B0A89_10400; nucleoside triphosphate pyrophosphatase: B0A89_08790.
- Thymidine <=> dTMP. dTMP + H2O <=> Thymidine + Orthophosphate (R01569, EC 3.1.3.5, 3.1.3.89). Catalysed by 5'/3'-nucleotidase: B0A89_03650; 5'-nucleotidase: B0A89_06040; 5'-nucleotidase / UDP-sugar diphosphatase: B0A89_01440.
- 7,8-Diaminononanoate <=> 8-Amino-7-(carboxyamino)nonanoate. 7,8-Diaminononanoate + CO2 <=> 8-Amino-7-(carboxyamino)nonanoate (R12933, EC 6.3.3.3). Catalysed by dethiobiotin synthetase: B0A89_04870.
- 3-Hydroxypimeloyl-CoA <=> 3-Oxopimeloyl-CoA. 3-Hydroxypimeloyl-CoA + NAD+ <=> 3-Oxopimeloyl-CoA + NADH + H+ (R05305, EC 1.1.1.35). Catalysed by 3-hydroxyacyl-CoA dehydrogenase / enoyl-CoA hydratase / 3-hydroxybutyryl-CoA epimerase: B0A89_09645.
- Biotin <=> Biotinyl-5'-AMP. ATP + Biotin <=> Diphosphate + Biotinyl-5'-AMP (R01074, EC 6.3.4.15). Catalysed by BirA family transcriptional regulator, biotin operon repressor / biotin---[acetyl-CoA-carboxylase] ligase: B0A89_01315.
- Biotinyl-5'-AMP <=> Holo-[carboxylase]. Biotinyl-5'-AMP + Apo-[carboxylase] <=> AMP + Holo-[carboxylase] (R05145, EC 6.3.4.15). Catalysed by BirA family transcriptional regulator, biotin operon repressor / biotin---[acetyl-CoA-carboxylase] ligase: B0A89_01315.
- (S)-Ureidoglycine <=> (S)-Ureidoglycolate. (S)-Ureidoglycine + H2O <=> (S)-Ureidoglycolate + Ammonia (R05554, EC 3.5.3.26). Catalysed by (S)-ureidoglycine aminohydrolase: B0A89_06805.
- (S)-Ureidoglycolate <=> Urea. (S)-Ureidoglycolate <=> Glyoxylate + Urea (R00776, EC 4.3.2.3). Catalysed by ureidoglycolate lyase: B0A89_11525.
- HCO3- <=> CO2. HCO3- + H+ <=> CO2 + H2O (R10092, EC 4.2.1.1). Catalysed by carbonic anhydrase: B0A89_05790.
- Tyramine <=> 4-Hydroxyphenylacetaldehyde. Tyramine + H2O + Oxygen <=> 4-Hydroxyphenylacetaldehyde + Ammonia + Hydrogen peroxide (R02382, EC 1.4.3.4). Catalysed by monoamine oxidase: B0A89_09825.
- Galactosylceramide <=> Sulfatide. Sulfatide + H2O <=> Galactosylceramide + Sulfate (R04856, EC 3.1.6.1). Catalysed by arylsulfatase: B0A89_03455.
- Methylamine <=> Formaldehyde. Methylamine + H2O + 2 Amicyanin <=> Formaldehyde + Ammonia + 2 Reduced amicyanin + 2 H+ (R00606, EC 1.4.9.1). Catalysed by quinohemoprotein amine dehydrogenase: B0A89_14420.
- Formaldehyde <=> S-(Hydroxymethyl)glutathione. Glutathione + Formaldehyde <=> S-(Hydroxymethyl)glutathione (R06982, EC 4.4.1.22). Catalysed by S-(hydroxymethyl)glutathione synthase: B0A89_05655.
- S-(Hydroxymethyl)glutathione <=> S-Formylglutathione. S-(Hydroxymethyl)glutathione + NAD+ <=> S-Formylglutathione + NADH + H+ (R06983, EC 1.1.1.284). Catalysed by S-(hydroxymethyl)glutathione dehydrogenase / alcohol dehydrogenase: B0A89_05650.
- S-Formylglutathione <=> Formate. S-Formylglutathione + H2O <=> Formate + Glutathione (R00527, EC 3.1.2.12). Catalysed by S-formylglutathione hydrolase: B0A89_05635.
- Molybdoenzyme molybdenum cofactor <=> Guanylyl molybdenum cofactor. Molybdoenzyme molybdenum cofactor + GTP <=> Guanylyl molybdenum cofactor + Diphosphate (R11581, EC 2.7.7.77). Catalysed by molybdenum cofactor guanylyltransferase: B0A89_04940.
- Molybdoenzyme molybdenum cofactor <=> Cytidylyl molybdenum cofactor. Molybdoenzyme molybdenum cofactor + CTP <=> Cytidylyl molybdenum cofactor + Diphosphate (R11582, EC 2.7.7.76). Catalysed by molybdenum cofactor cytidylyltransferase: B0A89_13585.
- Dopamine <=> 3,4-Dihydroxyphenylacetaldehyde. Dopamine + H2O + Oxygen <=> 3,4-Dihydroxyphenylacetaldehyde + Ammonia + Hydrogen peroxide (R04300, EC 1.4.3.4). Catalysed by monoamine oxidase: B0A89_09825.
- 3-Methoxytyramine <=> 3-Methoxy-4-hydroxyphenylacetaldehyde. 3-Methoxytyramine + H2O + Oxygen <=> 3-Methoxy-4-hydroxyphenylacetaldehyde + Hydrogen peroxide + Ammonia (R04890, EC 1.4.3.4). Catalysed by monoamine oxidase: B0A89_09825.
- 5-Oxoproline <=> L-Glutamate. ATP + 5-Oxoproline + 2 H2O <=> ADP + Orthophosphate + L-Glutamate (R00251, EC 3.5.2.9). Catalysed by 5-oxoprolinase (ATP-hydrolysing) subunit A: B0A89_13780; 5-oxoprolinase (ATP-hydrolysing) subunit C: B0A89_13790.
- Propanoate <=> Propanoyl-CoA. ATP + Propanoate + CoA <=> AMP + Diphosphate + Propanoyl-CoA (R00925, EC 6.2.1.1, 6.2.1.17). Catalysed by acetyl-CoA synthetase: B0A89_12020, B0A89_14370; propionyl-CoA synthetase: prpE (B0A89_09900).
- D-Tagatose 6-phosphate <=> D-Tagatose 1,6-bisphosphate. D-Tagatose 6-phosphate + ATP <=> D-Tagatose 1,6-bisphosphate + ADP (R03236, EC 2.7.1.11). Catalysed by 6-phosphofructokinase 2: B0A89_03350.
- D-Tagatose 6-phosphate <=> D-Tagatose 1,6-bisphosphate. CTP + D-Tagatose 6-phosphate <=> CDP + D-Tagatose 1,6-bisphosphate (R03237, EC 2.7.1.11). Catalysed by 6-phosphofructokinase 2: B0A89_03350.
- D-Tagatose 6-phosphate <=> D-Tagatose 1,6-bisphosphate. UTP + D-Tagatose 6-phosphate <=> UDP + D-Tagatose 1,6-bisphosphate (R03238, EC 2.7.1.11). Catalysed by 6-phosphofructokinase 2: B0A89_03350.
- D-Tagatose 6-phosphate <=> D-Tagatose 1,6-bisphosphate. ITP + D-Tagatose 6-phosphate <=> IDP + D-Tagatose 1,6-bisphosphate (R03239, EC 2.7.1.11). Catalysed by 6-phosphofructokinase 2: B0A89_03350.
- myo-Inositol 4-phosphate <=> myo-Inositol. myo-Inositol 4-phosphate + H2O <=> myo-Inositol + Orthophosphate (R01186, EC 3.1.3.25). Catalysed by myo-inositol-1(or 4)-monophosphatase: B0A89_03025, B0A89_06340.
- Glycerone <=> Glycerol. Glycerol + NAD+ <=> Glycerone + NADH + H+ (R01034, EC 1.1.1.6). Catalysed by glycerol dehydrogenase: B0A89_14065.
- 4-Aminobutyraldehyde <=> 4-Aminobutanoate. 4-Aminobutyraldehyde + NADP+ + H2O <=> 4-Aminobutanoate + NADPH + H+ (R01986, EC 1.2.1.3). Catalysed by aldehyde dehydrogenase (NAD+): B0A89_04770, B0A89_07585, B0A89_14290.
- 4-Aminobutyraldehyde <=> 4-Aminobutanoate. 4-Aminobutyraldehyde + NAD+ + H2O <=> 4-Aminobutanoate + NADH + H+ (R02549, EC 1.2.1.3). Catalysed by aldehyde dehydrogenase (NAD+): B0A89_04770, B0A89_07585, B0A89_14290.
- Carboxyspermidine <=> Spermidine. Carboxyspermidine <=> Spermidine + CO2 (R09081, EC 4.1.1.96). Catalysed by carboxynorspermidine decarboxylase: B0A89_06660.
- L-Noradrenaline <=> 3,4-Dihydroxymandelaldehyde. L-Noradrenaline + H2O + Oxygen <=> 3,4-Dihydroxymandelaldehyde + Ammonia + Hydrogen peroxide (R02532, EC 1.4.3.4). Catalysed by monoamine oxidase: B0A89_09825.
- 3,4-Dihydroxymandelaldehyde <=> L-Adrenaline. L-Adrenaline + H2O + Oxygen <=> 3,4-Dihydroxymandelaldehyde + Methylamine + Hydrogen peroxide (R02919, EC 1.4.3.4). Catalysed by monoamine oxidase: B0A89_09825.
- L-Metanephrine <=> 3-Methoxy-4-hydroxyphenylglycolaldehyde. L-Metanephrine + H2O + Oxygen <=> 3-Methoxy-4-hydroxyphenylglycolaldehyde + Hydrogen peroxide + Methylamine (R04894, EC 1.4.3.4). Catalysed by monoamine oxidase: B0A89_09825.
- 3,4-Dihydroxymandelaldehyde <=> 3,4-Dihydroxyphenylethyleneglycol. 3,4-Dihydroxyphenylethyleneglycol + NAD+ <=> 3,4-Dihydroxymandelaldehyde + NADH + H+ (R04880, EC 1.1.1.1). Catalysed by S-(hydroxymethyl)glutathione dehydrogenase / alcohol dehydrogenase: B0A89_05650.
- L-Normetanephrine <=> 3-Methoxy-4-hydroxyphenylglycolaldehyde. L-Normetanephrine + H2O + Oxygen <=> 3-Methoxy-4-hydroxyphenylglycolaldehyde + Ammonia + Hydrogen peroxide (R04893, EC 1.4.3.4). Catalysed by monoamine oxidase: B0A89_09825.
- 3'-Phosphoadenylyl sulfate <=> Adenylyl sulfate. 3'-Phosphoadenylyl sulfate + H2O <=> Adenylyl sulfate + Orthophosphate (R00508, EC 3.1.3.7). Catalysed by 3'(2'), 5'-bisphosphate nucleotidase: B0A89_09340.
- Galactitol <=> D-Tagatose. Galactitol + NAD+ <=> D-Tagatose + NADH + H+ (R02928, EC 1.1.1.16). Catalysed by galactitol 2-dehydrogenase / sorbitol dehydrogenase: B0A89_13450.
- D-Galactose <=> D-Galactono-1,4-lactone. D-Galactose + NAD+ <=> D-Galactono-1,4-lactone + NADH + H+ (R01094, EC 1.1.1.48). Catalysed by D-galactose 1-dehydrogenase: B0A89_06250.
- D-Galactose <=> D-Galactono-1,4-lactone. D-Galactose + NADP+ <=> D-Galactono-1,4-lactone + NADPH + H+ (R01097, EC 1.1.1.48). Catalysed by D-galactose 1-dehydrogenase: B0A89_06250.
- UDP-L-arabinose <=> UDP-L-arabinofuranose (R09009, EC 5.4.99.9). Catalysed by UDP-galactopyranose mutase: B0A89_05670.
- sn-Glycerol 3-phosphate <=> Glycerone phosphate. sn-Glycerol 3-phosphate + NAD+ <=> Glycerone phosphate + NADH + H+ (R00842, EC 1.1.1.94). Catalysed by glycerol-3-phosphate dehydrogenase (NAD(P)+): B0A89_03170.
- sn-Glycerol 3-phosphate <=> Glycerone phosphate. sn-Glycerol 3-phosphate + NADP+ <=> Glycerone phosphate + NADPH + H+ (R00844, EC 1.1.1.94). Catalysed by glycerol-3-phosphate dehydrogenase (NAD(P)+): B0A89_03170.
- sn-Glycerol 3-phosphate <=> Glycerol. ATP + Glycerol <=> ADP + sn-Glycerol 3-phosphate (R00847, EC 2.7.1.30). Catalysed by glycerol kinase: B0A89_14185.
- sn-Glycerol 3-phosphate <=> Glycerone phosphate. sn-Glycerol 3-phosphate + FAD <=> Glycerone phosphate + FADH2 (R00848, EC 1.1.5.3). Catalysed by glycerol-3-phosphate dehydrogenase: B0A89_14150.
- sn-Glycerol 3-phosphate <=> 1-Acyl-sn-glycerol 3-phosphate. Acyl phosphate + sn-Glycerol 3-phosphate <=> 1-Acyl-sn-glycerol 3-phosphate + Orthophosphate (R12241, EC 2.3.1.275). Catalysed by acyl phosphate:glycerol-3-phosphate acyltransferase: B0A89_07425.
- Acylglycerone phosphate <=> O-Alkylglycerone phosphate. Acylglycerone phosphate + Long-chain alcohol <=> O-Alkylglycerone phosphate + Long-chain acid anion (R04311, EC 2.5.1.26). Catalysed by alkyldihydroxyacetonephosphate synthase: B0A89_14095.
- N-Acetyl-D-glucosamine 6-phosphate <=> D-Glucosamine 6-phosphate. N-Acetyl-D-glucosamine 6-phosphate + H2O <=> D-Glucosamine 6-phosphate + Acetate (R02059, EC 3.5.1.25). Catalysed by N-acetylglucosamine-6-phosphate deacetylase: B0A89_05685.

This pathway is Metabolic pathways - Paracoccus contaminans.
KEGG pathway pcon01100
